NAD metabolism in Clostridium perfringens D str JGS1721
Subsystem of AGORA2 Clostridium perfringens D str JGS1721, a genome-scale metabolic model of Clostridium perfringens D str JGS1721, version 2.01. It holds 18 reactions and 27 genes.

1. L-aspartate oxidase (ASPO1), EC 1.4.3.16
   L-aspartate + H2O + O2 → Hydrogen peroxide + Ammonium + Oxaloacetate  (cytosol)
   Genes: WP_003473902.1 or CJD_RS03900

2. L-aspartate oxidase (ASPO5), EC 1.4.3.16
   L-aspartate + Fumarate → H+ + Iminoaspartate + Succinate  (cytosol)

3. quinolinate synthase (QULNS), EC 4.1.99.-
   Dihydroxyacetone phosphate + Iminoaspartate → 2 H2O + phosphate + quinolinate(2-)  (cytosol)
   Genes: WP_003473928.1 or CJD_RS03905

4. Nicotinate-Nucleotide Diphosphorylase (Carboxylating) (NNDPR), EC 2.4.2.19
   2 H+ + 5-Phospho-alpha-D-ribose 1-diphosphate + quinolinate(2-) → CO2 + Nicotinate D-ribonucleotide + Diphosphate  (cytosol)
   Genes: CJD_RS03895 or (CJD_RS01845 or CJD_RS03295)

5. Nicotinate-Nucleotide Adenylyltransferase (NNATr), EC 2.7.7.1, 2.7.7.18
   ATP + H+ + Nicotinate D-ribonucleotide → Deamino-NAD+ + Diphosphate  (cytosol)
   Genes: CJD_RS00440 or (WP_003457862.1 or CJD_RS08245) or CJD_RS00440

6. NAD synthase (nh3) (NADS1), EC 6.3.1.5, 6.3.5.1
   ATP + Deamino-NAD+ + Ammonium → AMP + H+ + NAD+ + Diphosphate  (cytosol)
   Genes: CJD_RS12045 or WP_004459932.1

7. NAD Synthase (Glutamine-Hydrolysing) (NADS2), EC 6.3.5.1
   ATP + Deamino-NAD+ + L-glutamine + H2O → AMP + L-glutamate + H+ + NAD+ + Diphosphate  (cytosol)
   Genes: CJD_RS12045 or WP_004459932.1

8. Nicotinate-nucleotide dimethylbenzimidazole phosphoribosyltransferase (NNDMBRT), EC 2.4.2.21
   5,6-Dimethylbenzimidazole + Nicotinate D-ribonucleotide → N1-(5-Phospho-alpha-D-ribosyl)-5,6-dimethylbenzimidazole + H+ + Nicotinate  (cytosol)
   Genes: WP_003475583.1 or CJD_RS11925

9. NAPRTase (NAPRT), EC 2.4.2.11
   H+ + Nicotinate + 5-Phospho-alpha-D-ribose 1-diphosphate → Nicotinate D-ribonucleotide + Diphosphate  (cytosol)
   Genes: WP_003475534.1 or CJD_RS11905

10. Nicotinate D-Ribonucleotide Phosphohydrolase (NT5C), EC 3.1.3.-, 3.1.3.5
   H2O + Nicotinate D-ribonucleotide → Nicotinate D-ribonucleoside + phosphate  (cytosol)
   Genes: CJD_RS02590 or CJD_RS02595

11. nucleotide phosphatase (NP1_r), EC 2.4.2.1
   H+ + Nicotinate + alpha-D-Ribose 1-phosphate ⇌ Nicotinate D-ribonucleoside + phosphate  (cytosol)
   Genes: (CJD_RS02325 or CJD_RS03885 or CJD_RS13135) or (WP_003463799.1 or WP_003455435.1 or I6G60_RS02520)

12. L-aspartate oxidase (ASPO6), EC 1.4.3.16
   L-aspartate + O2 → Hydrogen peroxide + H+ + Iminoaspartate  (cytosol)
   Genes: WP_003473902.1 or CJD_RS03900

13. NAD Kinase (NADK), EC 2.7.1.23
   ATP + NAD+ → ADP + H+ + NADP+  (cytosol)
   Genes: CJD_RS09115

14. NAD kinase (dTTP) (NADK2), EC 2.7.1.23
   dTTP + NAD+ → dTDP + H+ + NADP+  (cytosol)
   Genes: CJD_RS09115

15. nicotinamide-nucleotide adenylyltransferase (NMNAT), EC 2.7.7.1, 2.7.7.18
   ATP + H+ + NMN → NAD+ + Diphosphate  (cytosol)
   Genes: (CJD_RS08245 or WP_003457862.1) or CJD_RS00440

16. NMN phosphatase (NMNPH), EC 3.1.3.2
   ADP + H+ + NMN → ATP + N-Ribosylnicotinamide  (cytosol)
   Genes: CJD_RS12805

17. Purine-Nucleoside Phosphorylase (PNP), EC 2.4.2.-, 2.4.2.1
   phosphate + N-Ribosylnicotinamide ⇌ H+ + Nicotinamide + alpha-D-Ribose 1-phosphate  (cytosol)
   Genes: (CJD_RS03885 or CJD_RS02325 or CJD_RS13135) or (WP_003463799.1 or WP_003455435.1 or I6G60_RS02520)

18. nicotinamidase (NNAM), EC 3.5.1.19
   H2O + Nicotinamide → Nicotinate + Ammonium  (cytosol)
   Genes: CJD_RS13765